One subsystem of 213.62 (emmamglass/PATHGENN), a genome-scale metabolic model of Helicobacter cinaedi: 7 reactions and 16 genes.
The model file names no subsystems; reactions are grouped by the subsystem or pathway that their identifiers have in BiGG, VMH, KEGG or MetaCyc, so a group may be only a fragment of its pathway.
Gene identifiers with a prefix, such as ccoi:YSU_00810, appear to be sequence matches in KEGG and can belong to other species.

1. ATP:selenate adenylyltransferase, EC 2.7.7.4
   Selenate + ATP ⇌ Adenylylselenate + PPi  (cytosol)
   Genes: ccoi:YSU_00810 or bra:BRADO1063 or rpt:Rpal_0824 or alc:OTEC02_13865 or ckl:CKL_1795 or mai:MICA_2054 or fpla:A4U99_03100

2. Hydrogen selenide:NADP+ oxidoreductase, EC 1.8.1.-, 1.8.1.9
   Selenite + 3 NADPH + 4 H+ ⇌ Selenide + 3 H2O + 3 NADP  (cytosol)
   Genes: hcp:HCN_1497 or hcp:HCN_0054 or chy:CHY_0560 or mhad:B586_16720

3. Selenide,Water Dikinase, EC 2.7.9.3
   H2O + ATP + Selenide ⇌ Selenophosphate + Phosphate + AMP + H+  (cytosol)
   Genes: hcp:HCN_0890

4. Selenocysteine synthase, EC 2.9.1.1
   L-Seryl-tRNA(Sec) + Selenophosphate ⇌ L-Selenocysteinyl-tRNA(Sec) + Phosphate + 2 H+  (cytosol)
   Genes: hcp:HCN_1654

5. methaneselenol:NADP+ oxidoreductase, EC 1.8.1.9
   Methylselenic acid + 2 NADPH + 3 H+ ⇌ Methaneselenol + 2 H2O + 2 NADP  (cytosol)
   Genes: hcp:HCN_1497 or hcp:HCN_0054 or chy:CHY_0560 or mhad:B586_16720

6. Selenocystathionine L-homocysteine-lyase (deaminating), EC 4.4.1.8
   Selenocystathionine + H2O ⇌ Selenohomocysteine + NH3 + Pyruvate  (cytosol)
   Genes: hcb:HCBAA847_0795

7. 5-methyltetrahydropteroyltri-L-glutamate:L-selenohomocysteine Se-methyltransferase, EC 2.1.1.13, 2.1.1.14
   5-Methyltetrahydropteroyltri-L-glutamate + Selenohomocysteine ⇌ Selenomethionine + Tetrahydropteroyltri-L-glutamate  (cytosol)
   Genes: hcb:HCBAA847_1945 or daa:AKL17_2636

Genes: ccoi:YSU_00810, bra:BRADO1063, rpt:Rpal_0824, alc:OTEC02_13865, ckl:CKL_1795, mai:MICA_2054, fpla:A4U99_03100, hcp:HCN_1497, hcp:HCN_0054, chy:CHY_0560, mhad:B586_16720, hcp:HCN_0890, hcb:HCBAA847_0795, hcb:HCBAA847_1945, daa:AKL17_2636, hcp:HCN_1654

Subsystem: Selenocompound metabolism